Histidine metabolism in Staphylococcus aureus M0075
Subsystem of AGORA2 Staphylococcus aureus M0075, a genome-scale metabolic model of Staphylococcus aureus M0075, version 2.01. It holds 17 reactions and 15 genes.

1. ATP phosphoribosyltransferase, EC 2.4.2.17
   ATP + 5-Phospho-alpha-D-ribose 1-diphosphate -> Diphosphate + 1-(5-Phosphoribosyl)-ATP  (cytosol)
   Genes: 1303780.3.1808_2.peg

2. phosphoribosyl-ATP pyrophosphatase, EC 3.6.1.31
   H2O + 1-(5-Phosphoribosyl)-ATP -> H+ + Diphosphate + 1-(5-Phosphoribosyl)-AMP  (cytosol)
   Genes: 1303780.3.1800_5_4.peg

3. phosphoribosyl-AMP cyclohydrolase, EC 3.5.4.19
   H2O + 1-(5-Phosphoribosyl)-AMP -> 1-(5-Phosphoribosyl)-5-[(5-phosphoribosylamino)methylideneamino]imidazole-4-carboxamide  (cytosol)
   Genes: 1303780.3.1800_5_4.peg

4. 1-(5-phosphoribosyl)-5-[(5-phosphoribosylamino)methylideneamino)imidazole-4-carboxamide isomerase, EC 5.3.1.16
   1-(5-Phosphoribosyl)-5-[(5-phosphoribosylamino)methylideneamino]imidazole-4-carboxamide <-> 5-[(5-phospho-1-deoxyribulos-1-ylamino)methylideneamino]-1-(5-phosphoribosyl)imidazole-4-carboxamide  (cytosol)
   Genes: 1303780.3.1802_6.peg

5. Imidazole-glycerol-3-phosphate synthase, EC 2.4.2.-
   L-glutamine + 5-[(5-phospho-1-deoxyribulos-1-ylamino)methylideneamino]-1-(5-phosphoribosyl)imidazole-4-carboxamide -> 5-Amino-1-(5-Phospho-D-ribosyl)imidazole-4-carboxamide + D-erythro-1-(Imidazol-4-yl)glycerol 3-phosphate + L-glutamate + H+  (cytosol)
   Genes: 1303780.3.1803_7.peg

6. imidazoleglycerol-phosphate dehydratase, EC 4.2.1.19
   D-erythro-1-(Imidazol-4-yl)glycerol 3-phosphate -> H2O + 3-(Imidazol-4-yl)-2-oxopropyl phosphate  (cytosol)
   Genes: 1303780.3.1804_8.peg

7. Histidinol-phosphate aminotransferase (EC 2.6.1.9)
   2-Oxoglutarate + L-Histidinol phosphate <-> L-glutamate + 3-(Imidazol-4-yl)-2-oxopropyl phosphate  (cytosol)
   Genes: I889_RS13105 and unknown gene

8. histidinol-phosphatase, EC 3.1.3.15
   H2O + L-Histidinol phosphate -> L-Histidinol + phosphate  (cytosol)

9. histidinol dehydrogenase, EC 1.1.1.23
   H2O + L-Histidinol + 2 NAD+ -> 3 H+ + L-histidine + 2 NADH  (cytosol)
   Genes: 1303780.3.1806_15.peg

10. Histidase, EC 4.3.1.3
   L-histidine -> Ammonium + Urocanate  (cytosol)
   Genes: I889_RS13320

11. Urocanase, EC 4.2.1.49
   H2O + Urocanate -> 4-Imidazolone-5-propanoate  (cytosol)
   Genes: I889_RS11400

12. Imidazolonepropionase, EC 3.5.2.7
   4-Imidazolone-5-propanoate + H2O -> N-Formimidoyl-L-glutamate + H+  (cytosol)
   Genes: I889_RS11395

13. formimidoylglutamase, EC 3.5.3.8
   N-Formimidoyl-L-glutamate + H2O + H+ -> Formamide + L-glutamate  (cytosol)
   Genes: I889_RS11415

14. L-histidinol:NAD+ oxidoreductase
   L-Histidinol + NAD+ <-> H+ + L-Histidinal + NADH  (cytosol)
   Genes: I889_RS13110

15. L-histidinal:NAD+ oxidoreductase
   H2O + L-Histidinal + NAD+ -> 2 H+ + L-histidine + NADH  (cytosol)
   Genes: I889_RS13110

16. Imidazole Acetaldeyde Dehydrogenase, EC 1.2.1.3
   H2O + imidazole-4-acetaldehyde + NAD+ -> 2 H+ + imidazol-4-ylacetate + NADH  (cytosol)
   Genes: I889_RS10375 or I889_RS09485

17. iad[c] amidohydrolase, EC 3.5.1.4
   H2O + Indole-3-acetamide -> indole-3-acetate + Ammonium  (cytosol)
   Genes: I889_RS09920

Genes: 1303780.3.1808_2.peg, I889_RS11415, I889_RS13320, 1303780.3.1806_15.peg, I889_RS13110, I889_RS13105, 1303780.3.1803_7.peg, 1303780.3.1804_8.peg, I889_RS10375, I889_RS09485, I889_RS09920, I889_RS11395, 1303780.3.1800_5_4.peg, 1303780.3.1802_6.peg, I889_RS11400